Gut microbiome atlas model msp_0896: Folate biosynthesis
Organism: Candidatus Methanomassiliicoccus intestinalis (metagenomic species pangenome msp_0896)
8 reactions.
The model file names no subsystems; reactions are grouped by the subsystem or pathway that their identifiers have in BiGG, VMH, KEGG or MetaCyc, so a group may be only a fragment of its pathway.

1. Tetrahydrofolate:L-glutamate gamma-ligase (ADP-forming), EC 6.3.2.17
   ATP + L-Glutamate + Tetrahydrofolate -> ADP + Phosphate + H+ + THF-L-glutamate  (cytosol)

2. 2-Amino-4-hydroxy-6-(erythro-1,2,3-trihydroxypropyl), EC 4.2.3.12
   7,8-Dihydroneopterin 3'-triphosphate <-> H+ + Triphosphate + 6-Pyruvoyltetrahydropterin  (cytosol)

3. 2-Amino-4-hydroxy-6-(erythro-1,2,3-trihydroxypropyl), EC 3.1.3.1
   3 H2O + 7,8-Dihydroneopterin 3'-triphosphate -> 3 Phosphate + 3 H+ + Dihydroneopterin  (cytosol)

4. 2-Amino-4-hydroxy-6-(D-erythro-1,2,3-trihydroxypropyl)-7,8-, EC 4.1.2.25
   Dihydroneopterin <-> Glycolaldehyde + 6-hydroxymethyl dihydropterin  (cytosol)

5. 2-Amino-4-hydroxy-6-hydroxymethyl-7,8-dihydropteridine:4-, EC 2.5.1.15
   ABEE + 6-hydroxymethyl dihydropterin -> H2O + Dihydropteroate  (cytosol)

6. 7,8-dihydropteroate:L-glutamate ligase (ADP-forming), EC 6.3.2.12, 6.3.2.17
   ATP + L-Glutamate + Dihydropteroate -> ADP + Phosphate + H+ + Dihydrofolate  (cytosol)

7. ATP:2-amino-4-hydroxy-6-hydroxymethyl-7,8-dihydropteridine, EC 2.7.6.3
   ATP + 6-hydroxymethyl dihydropterin -> AMP + 2-Amino-4-hydroxy-6-hydroxymethyl-7-8-dihydropteridinediphosphate  (cytosol)

8. 2-Amino-4-hydroxy-6-hydroxymethyl-7,8-dihydropteridine-, EC 2.5.1.15
   ABEE + 2-Amino-4-hydroxy-6-hydroxymethyl-7-8-dihydropteridinediphosphate -> PPi + Dihydropteroate  (cytosol)